One subsystem of iCG875 (xueliang20/MPECMM), a genome-scale metabolic model of Corynebacterium glutamicum ATCC 13032: 96 reactions and 73 genes.
The model file names no subsystems; reactions are grouped by the subsystem or pathway that their identifiers have in BiGG, VMH, KEGG or MetaCyc, so a group may be only a fragment of its pathway.

reaction | equation | compartment | EC | gene rule | PMID
alcohol dehydrogenase (glycerol) | NADH + H+ + D-Glyceraldehyde <-> NAD+ + Glycerol | cytosol | 1.1.1.72, 1.1.1.21 | Cgl0331 or Cgl1261 or Cgl2468 | -
glycerol kinase | ATP + Glycerol -> H+ + ADP + Glycerol 3-phosphate | cytosol | 2.7.1.30 | Cgl2890 | -
glycerol-3-phosphatase | Glycerol 3-phosphate + H2O -> Phosphate + Glycerol | cytosol | 3.1.3.2, 3.1.3.21 | Cgl1410 or Cgl1506 | -
glycerol-3-phosphate dehydrogenase (NADP) | NADP+ + Glycerol 3-phosphate <-> H+ + NADPH + Dihydroxyacetone phosphate | cytosol | 1.1.1.94 | Cgl1320 | -
Alkaline phosphatase | Dihydroxyacetone phosphate + H2O -> Dihydroxyacetone + Phosphate | cytosol | 3.1.3.2, 3.1.3.1 | - | -
(S,S)-2,3-butanediol dehydrogenase | NADH + Dihydroxyacetone + H+ -> NAD+ + Glycerol | cytosol | 1.1.1.6 | Cgl2674 | -
Dihydroxyacetone phosphotransferase | Phosphoenolpyruvate + Dihydroxyacetone -> Pyruvate + Dihydroxyacetone phosphate | cytosol | 2.7.1.121 | Cgl1528 | -
methylisocitrate lyase | methylisocitrate <-> Pyruvate + Succinate | cytosol | 4.1.3.30 | Cgl0658 or Cgl0695 | -
Propionyl-CoA carboxylase | Propanoyl-CoA + Succinate -> Propionate (n-C3:0) + Succinyl-CoA | cytosol | 2.8.3.1 | - | -
Acetate-CoA ligase (ADP-forming) | ATP + CoA + Propionate (n-C3:0) -> ADP + Phosphate + Propanoyl-CoA | cytosol | 6.2.1.13 | - | -
2-methylcitrate synthase | H2O + Oxaloacetate + Propanoyl-CoA -> 2-Methylcitrate + CoA + H+ | cytosol | 2.3.3.5 | Cgl0659 or Cgl0696 | -
2-methylcitrate dehydratase | 2-Methylcitrate <-> cis-2-Methylaconitate + H2O | cytosol | 4.2.1.79 | Cgl0657 or Cgl0694 or Cgl2538 | -
Propanoyl-CoA:NADP+ 2-oxidoreductase | NADP+ + Propanoyl-CoA <-> H+ + NADPH + prpncoa | cytosol | 1.3.1.-, 1.3.1.84 | Cgl2537 | -
Phosphate acetyltransferase | Phosphate + Propanoyl-CoA -> CoA + ppap | cytosol | 2.3.1.8, 2.3.1.222 | Cgl2753 | -
Propionate kinase | ADP + ppap -> ATP + Propionate (n-C3:0) | cytosol | 2.7.2.15 | Cgl2752 | -
Methylmalonyl-CoA mutase | Succinyl-CoA <-> (R)-Methylmalonyl-CoA | cytosol | 5.4.99.2 | Cgl1529 or Cgl1530 | -
Methylmalonyl-CoA epimerase | (R)-Methylmalonyl-CoA <-> (S)-Methylmalonyl-CoA | cytosol | 5.1.99.1 | Cgl1217 | -
Methylmalonyl-CoA decarboxylase | H+ + (S)-Methylmalonyl-CoA -> CO2 + Propanoyl-CoA | cytosol | 4.1.1.9, 4.1.1.41 | - | -
UDPglucose 4-epimerase | UDPglucose <-> UDPgalactose | cytosol | 5.1.3.2 | Cgl0323 or Cgl1921 | -
UDPgalactose pyrophosphohydrolase | H2O + UDPgalactose -> 2 H+ + UMP + alpha-D-Galactose 1-phosphate | cytosol | 3.6.1.45 | - | -
hydroxypyruvate isomerase | Hydroxypyruvate <-> 2-Hydroxy-3-oxopropanoate | cytosol | 5.3.1.22 | Cgl2109 or Cgl2471 | -
Tartronate semialdehyde reductase | 2-Hydroxy-3-oxopropanoate + H+ + NADH <-> (R)-Glycerate + NAD+ | cytosol | 1.1.1.60 | - | -
gluconokinase | ATP + D-Gluconate -> H+ + ADP + 6-Phospho-D-gluconate | cytosol | 2.7.1.12 | Cgl2485 or Cgl3008 | -
N-Acetylneuraminate lyase | N-Acetylneuraminate -> Pyruvate + N-Acetyl-D-mannosamine | cytosol | 4.1.3.3 | Cgl2646 | -
N-acetylmannosamine 6-phosphate epimerase | N-Acetyl-D-mannosamine 6-phosphate <-> N-Acetyl-D-glucosamine 6-phosphate | cytosol | 5.1.3.9 | Cgl2648 | -
N-acetylglucosamine-6-phosphate deacetylase | H2O + N-Acetyl-D-glucosamine 6-phosphate -> Acetate + D-Glucosamine 6-phosphate | cytosol | 3.5.1.25 | Cgl2645 | -
glucosamine-6-phosphate deaminase | H2O + D-Glucosamine 6-phosphate -> D-Fructose 6-phosphate + Ammonium | cytosol | 3.5.99.6 | Cgl2644 | -
mannose-6-phosphate isomerase | D-Mannose 6-phosphate <-> D-Fructose 6-phosphate | cytosol | 5.3.1.8 | Cgl0748 | -
mannitol-1-phosphate 5-dehydrogenase | NADH + H+ + D-Fructose 6-phosphate -> NAD+ + D-Mannitol 1-phosphate | cytosol | 1.1.1.17 | Cgl0109 | -
D-fructose 6-phosphate phosphatase | D-Fructose 6-phosphate + H2O -> Phosphate + D-Fructose | cytosol | - | - | -
hexokinase (D-fructose:ATP) | ATP + D-Fructose -> H+ + ADP + D-Fructose 6-phosphate | cytosol | 2.7.1.1, 2.7.1.4 | - | -
xylose isomerase | D-Fructose <-> D-Glucose | cytosol | 5.3.1.5 | Cgl0172 | -
D-glucose O-acetyltransferase | D-Glucose + Acetyl-CoA <-> acglc-D + CoA | cytosol | 2.3.1.79 | Cgl0143 | -
Phosphofructokinase | ATP + D-Tagatose 6-phosphate -> ADP + H+ + D-Tagatose 1,6-biphosphate | cytosol | 2.7.1.11, 2.7.1.144, 2.7.1.56 | Cgl1250 | -
fructose-1-phosphate kinase | ATP + D-Fructose 1-phosphate -> H+ + ADP + D-Fructose 1,6-bisphosphate | cytosol | 2.7.1.56 | Cgl1932 or Cgl1935 | -
phosphomannomutase | D-Mannose 1-phosphate <-> D-Mannose 6-phosphate | cytosol | 5.4.2.8 | Cgl0687 or Cgl0746 | -
Mannose 6-phosphate phosphatase | H2O + D-Mannose 6-phosphate -> man + Phosphate | cytosol | - | - | -
Hexokinase (D-mannose:ATP) | ATP + man -> ADP + H+ + D-Mannose 6-phosphate | cytosol | 2.7.1.1, 2.7.1.7 | - | -
beta-fructofuranosidase | H2O + Sucrose 6-phosphate -> D-Fructose + D-Glucose 6-phosphate | cytosol | 3.2.1.26 | Cgl1116 or Cgl2643 | -
alpha,alpha-trehalose-phosphate synthase (UDP-forming) | UDPglucose + D-Glucose 6-phosphate -> H+ + UDP + alpha,alpha-Trehalose 6-phosphate | cytosol | 2.4.1.15 | Cgl2624 | -
trehalose-phosphatase | H2O + alpha,alpha-Trehalose 6-phosphate -> Phosphate + Trehalose | cytosol | 3.1.3.12 | Cgl2626 | -
phosphoglucomutase | D-Glucose 1-phosphate <-> D-Glucose 6-phosphate | cytosol | 5.4.2.2, 5.4.2.8, 5.4.2.5 | Cgl2541 | -
glucuronate isomerase (D-glucuronate) | D-Glucuronate <-> D-Fructuronate | cytosol | 5.3.1.12 | Cgl2484 | -
Mannonate oxidoreductase | mana + NAD+ <-> D-Fructuronate + H+ + NADH | cytosol | 1.1.1.57 | - | -
adenosine hydrolase | H2O + Adenosine -> Adenine + D-Ribose | cytosol | 3.2.2.8, 3.2.2.7, 3.2.2.1 | Cgl2835 or Cgl0102 or Cgl0761 or Cgl0918 | -
ribokinase | ATP + D-Ribose -> H+ + ADP + alpha-D-Ribose 5-phosphate | cytosol | 2.7.1.15 | Cgl1366 or Cgl2325 | -
Phosphopentomutase | r1p <-> alpha-D-Ribose 5-phosphate | cytosol | 5.4.2.7, 5.4.2.2 | Cgl2541 | -
Ribose 5-phosphate phosphatase | H2O + alpha-D-Ribose 5-phosphate -> Phosphate + D-Ribose | cytosol | - | - | -
L-arabinose isomerase | L-Arabinose <-> rbl-L | cytosol | 5.3.1.4, 5.3.1.5 | Cgl1023 or Cgl3006 | -
2,3-dehydroadipyl-CoA hydratase | 2,3-dehydroadipyl-CoA + H2O <-> (3S)-3-Hydroxyadipyl-CoA | cytosol | 4.2.1.17 | Cgl0919 | -
dihydropteridine reductase (NADH) | 6,7-Dihydropteridine + NADH + H+ -> NAD+ + 5,6,7,8-tetrahydropteridine | cytosol | 1.5.1.34 | Cgl2838 | - Closed in the default model.
glucarate dehydratase | D-Glucarate -> 5-Dehydro-4-deoxy-D-glucarate + H2O | cytosol | 4.2.1.40 | Cgl0422 | -
Acetyl-CoA:hexanoate-CoA transferase | Acetyl-CoA + Hexanoate (n-C6:0) -> Acetate + Hexanoyl-CoA (n-C6:0CoA) | cytosol | 2.8.3.8 | Cgl2569 and Cgl2360 | -
Lyxose isomerase | L-Lyxose -> L-Xylulose | cytosol | 5.3.1.- | - | -
Phosphoglycolate phosphatase | 2-Phosphoglycolate + H2O -> Phosphate + Glycolate | cytosol | 3.1.3.18 | Cgl2239 or Cgl1462 | -
UDP-N-acetyl_D-glucosamine pyrophosphohydrolase | H2O + UDP-N-acetyl-D-glucosamine -> 2 H+ + UMP + N-Acetyl-D-glucosamine 1-phosphate | cytosol | 3.6.1.45 | - | -
UDPglucose pyrophosphohydrolase | H2O + UDPglucose -> 2 H+ + UMP + D-Glucose 1-phosphate | cytosol | 3.6.1.8, 3.6.1.45, 3.6.1.9 | Cgl0276 or Cgl2922 | -
Maltodextrin phosphorylase (maltopentaose) | Maltopentaose + Phosphate <-> D-Glucose 1-phosphate + Maltotetraose | cytosol | 2.4.1.1 | - | -
Maltodextrin phosphorylase (maltohexaose) | Maltohexaose + Phosphate <-> D-Glucose 1-phosphate + Maltopentaose | cytosol | 2.4.1.1 | - | -
Maltodextrin phosphorylase (maltoheptaose) | Maltoheptaose + Phosphate <-> D-Glucose 1-phosphate + Maltohexaose | cytosol | 2.4.1.1 | - | -
Amylomaltase (maltohexaose) | Maltose + Maltohexaose -> D-Glucose + Maltoheptaose | cytosol | 2.4.1.25 | Cgl2297 | -
Maltodextrin glucosidase (maltoheptaose) | H2O + Maltoheptaose -> D-Glucose + Maltohexaose | cytosol | 3.2.1.20 | - | -
Maltodextrin glucosidase (maltohexaose) | H2O + Maltohexaose -> D-Glucose + Maltopentaose | cytosol | 3.2.1.20 | - | -
Amylomaltase (maltopentaose) | Maltose + Maltopentaose -> D-Glucose + Maltohexaose | cytosol | 2.4.1.25 | Cgl2297 | -
Maltodextrin glucosidase (maltopentaose) | H2O + Maltopentaose -> D-Glucose + Maltotetraose | cytosol | 3.2.1.20, 3.2.1.74 | - | -
Amylomaltase (maltotetraose) | Maltose + Maltotetraose -> D-Glucose + Maltopentaose | cytosol | 2.4.1.25 | Cgl2297 | -
Maltodextrin glucosidase (maltotetraose) | H2O + Maltotetraose -> D-Glucose + Maltotriose | cytosol | - | - | -
Amylomaltase (maltotriose) | Maltose + Maltotriose -> D-Glucose + Maltotetraose | cytosol | 2.4.1.25 | Cgl2297 | -
Maltodextrin glucosidase (maltotriose) | H2O + Maltotriose -> D-Glucose + Maltose | cytosol | 3.2.1.20 | - | -
maltose O-acetyltransferase | Acetyl-CoA + Maltose <-> Acetyl-maltose + CoA | cytosol | 2.3.1.79 | Cgl0143 | -
UDP_D-glucuronate pyrophosphohydrolase | H2O + UDP-D-glucuronate -> 2 H+ + UMP + D-Glucuronate 1-phosphate | cytosol | - | - | -
xylose isomerase | D-Xylose <-> D-Xylulose | cytosol | 5.3.1.5 | Cgl0172 | -
xylulokinase | D-Xylulose + ATP -> H+ + ADP + D-Xylulose 5-phosphate | cytosol | 2.7.1.17 | Cgl0112 | -
Alcohol dehydrogenase (methanol) | meoh + NAD+ <-> Formaldehyde + H+ + NADH | cytosol | 1.1.1.244 | - | -
Alcohol dehydrogenase (butanol) | btoh + NAD+ -> btal + H+ + NADH | cytosol | 1.1.1, 1.1.1.- | - | -
Aldehyde dehydrogenase (butanal, NAD) | btal + H2O + NAD+ <-> but + 2 H+ + NADH | cytosol | - | - | -
L-fucose isomerase | arab_D <-> rbl_D | cytosol | 5.3.1.3 | - | -
3,5-cyclic-nucleotide phosphodiesterase | cdigmp + H2O -> 5pg35pg + H+ | cytosol | - | - | -
Cytidine hydrolase | Cytidine + H2O -> csn + D-Ribose | cytosol | 3.2.2.3, 3.2.2.8 | - | -
Deoxyribokinase | ATP + drib <-> 2-Deoxy-D-ribose 5-phosphate + ADP + H+ | cytosol | 2.7.1.15 | Cgl1366 or Cgl2325 | -
deoxyribose-phosphate aldolase | 2-Deoxy-D-ribose 5-phosphate <-> Glyceraldehyde 3-phosphate + Acetaldehyde | cytosol | 4.1.2.4 | Cgl0383 | -
aldehyde dehydrogenase (acetaldehyde, NAD) | NAD+ + Acetaldehyde + H2O -> NADH + 2 H+ + Acetate | cytosol | 1.2.1.3, 1.2.1.5 | Cgl0546 or Cgl2668 or Cgl2796 | -
Aldehyde dehydrogenase (acetaldehyde, NADP) | Acetaldehyde + H2O + NADP+ -> Acetate + 2 H+ + NADPH | cytosol | 1.2.1.4, 1.2.1.-, 1.2.1.5 | - | -
D-fructose 1-phosphate phosphatase | D-Fructose 1-phosphate + H2O -> Phosphate + D-Fructose | cytosol | - | Cgl1936 | -
A-galactosidase (melibiose) | H2O + melib -> D-Galactose + D-Glucose | cytosol | 3.2.1.22 | - | -
galactokinase | ATP + D-Galactose -> ADP + alpha-D-Galactose 1-phosphate + H+ | cytosol | 2.7.1.6 | Cgl2233 | -
Glucuronate isomerase (D-galacturonate) | galur <-> tagur | cytosol | 5.3.1.12 | Cgl2484 | -
Hydroxypyruvate reductase (NADH) | H+ + Hydroxypyruvate + NADH -> (R)-Glycerate + NAD+ | cytosol | 1.1.1.26, 1.1.1.29, 1.1.1.81 | - | -
Hydroxypyruvate reductase (NADPH) | H+ + Hydroxypyruvate + NADPH -> (R)-Glycerate + NADP+ | cytosol | 1.1.1.79, 1.1.1.81 | - | -
B-galactosidase | H2O + lcts -> gal + D-Glucose | extracellular space | 3.2.1.23, 3.2.1.108 | - | -
Lactaldehyde dehydrogenase | H2O + lald_L + NAD+ -> 2 H+ + L-Lactate + NADH | cytosol | 1.2.1.22 | - | -
Lacaldehyde reductase (S-propane-1,2-diol forming) | H+ + lald_L + NADH <-> 12ppd_S + NAD+ | cytosol | 1.1.1.77 | - | -
D-mannonate hydrolyase | mana -> 2ddglcn + H2O | cytosol | 4.2.1.8 | - | -
Oxalyl-CoA decarboxylase | H+ + oxalcoa -> CO2 + forcoa | cytosol | 4.1.1.8 | - | -
Sucrose hydrolyzing enzyme | H2O + sucr -> D-Fructose + D-Glucose | cytosol | 2.4.1.10, 2.4.1.4, 2.4.1.9 | Cgl1116 or Cgl2643 | -
Uridine hydrolase | H2O + Uridine -> D-Ribose + Uracil | cytosol | 3.2.2.3 | Cgl1364 | -

Subsystem: Alternate Carbon Metabolism